AGORA2 Escherichia coli ThroopD: Transport, periplasmatic (part 3 of 6)
Organism: Escherichia coli ThroopD
1153 reactions.

- cytosine [periplasm] + H+ [periplasm] -> cytosine [cytosol] + H+ [cytosol]. cytosine transport in via proton symport, periplasmatic, no gene assigned.
- crotonobetaine [extracellular space] <-> crotonobetaine [periplasm]. crotonobetaine diffusion extracellular to periplasm, no gene assigned.
- crotonobetaine [cytosol] -> crotonobetaine [periplasm]. Crotonobetaine transport, periplasmatic, no gene assigned.
- Cu2+ [extracellular space] <-> Cu2+ [periplasm]. Cu2+ diffusion extracellular to periplasm, no gene assigned.
- ATP [cytosol] + Cu2+ [periplasm] + H2O [cytosol] -> ADP [cytosol] + Cu2+ [cytosol] + H+ [cytosol] + phosphate [cytosol]. Copper transport via ABC system, periplasmatic, no gene assigned.
- ATP [cytosol] + Cu2+ [cytosol] + H2O [cytosol] -> ADP [cytosol] + Cu2+ [periplasm] + H+ [cytosol] + phosphate [cytosol]. Copper export via ATPase, periplasmatic, no gene assigned.
- cerivastatin-M1-glucuronide [extracellular space] <-> cerivastatin-M1-glucuronide [periplasm]. cerivastatin-M1-glucuronide diffusion extracellular to periplasm, no gene assigned.
- cerivastatin-M1-glucuronide [periplasm] + H+ [periplasm] -> cerivastatin-M1-glucuronide [cytosol] + H+ [cytosol]. Glucuronate transport in via proton symport cerivastatin-M1-glucuronide, periplasmatic, no gene assigned.
- cerivastatin-M23-glucuronide [extracellular space] <-> cerivastatin-M23-glucuronide [periplasm]. cerivastatin-M23-glucuronide diffusion extracellular to periplasm, no gene assigned.
- cerivastatin-M23-glucuronide [periplasm] + H+ [periplasm] -> cerivastatin-M23-glucuronide [cytosol] + H+ [cytosol]. Glucuronate transport in via proton symport cerivastatin-M23-glucuronide, periplasmatic, no gene assigned.
- Cyanate [extracellular space] <-> Cyanate [periplasm]. Cyanate diffusion extracellular to periplasm, no gene assigned.
- Cyanate [periplasm] + H+ [periplasm] -> Cyanate [cytosol] + H+ [cytosol]. Cyanate transport via proton symport, periplasmatic, no gene assigned.
- Cytidine [extracellular space] <-> Cytidine [periplasm]. Cytidine diffusion extracellular to periplasm, no gene assigned.
- Cytidine [periplasm] + H+ [periplasm] -> Cytidine [cytosol] + H+ [cytosol]. cytidine transport in via proton symport, periplasmatic, no gene assigned.
- Cytidine [periplasm] + Sodium [periplasm] -> Cytidine [cytosol] + Sodium [cytosol]. Cytidine Transport in via Sodium Symport, periplasmatic, no gene assigned.
- Clonazepam [extracellular space] <-> Clonazepam [periplasm]. Clonazepam diffusion extracellular to periplasm, no gene assigned.
- Deaminated Amiodarone Glucuronide (M14) [extracellular space] <-> Deaminated Amiodarone Glucuronide (M14) [periplasm]. Deaminated Amiodarone Glucuronide (M14) diffusion extracellular to periplasm, no gene assigned.
- Deaminated Amiodarone Glucuronide (M14) [periplasm] + H+ [periplasm] -> Deaminated Amiodarone Glucuronide (M14) [cytosol] + H+ [cytosol]. Glucuronate transport in via proton symport Deaminated Amiodarone Glucuronide (M14), periplasmatic, no gene assigned.
- Deaminated Amiodarone (M5) [cytosol] -> Deaminated Amiodarone (M5) [periplasm]. beta-glucuronidase reaction product export Deaminated Amiodarone (M5), periplasmatic, no gene assigned.
- Deaminated Amiodarone (M5) [extracellular space] <-> Deaminated Amiodarone (M5) [periplasm]. Deaminated Amiodarone (M5) diffusion extracellular to periplasm, no gene assigned.
- 2-deoxyadenosine [extracellular space] <-> 2-deoxyadenosine [periplasm]. 2-deoxyadenosine diffusion extracellular to periplasm, no gene assigned.
- 2-deoxyadenosine [periplasm] + H+ [periplasm] <-> 2-deoxyadenosine [cytosol] + H+ [cytosol]. deoxyadenosine transport in via proton symport reversible, periplasmatic, no gene assigned.
- Diclofenac Acyl Glucuronide [extracellular space] <-> Diclofenac Acyl Glucuronide [periplasm]. Diclofenac Acyl Glucuronide diffusion extracellular to periplasm, no gene assigned.
- Diclofenac Acyl Glucuronide [periplasm] + H+ [periplasm] -> Diclofenac Acyl Glucuronide [cytosol] + H+ [cytosol]. Glucuronate transport in via proton symport Diclofenac Acyl Glucuronide, periplasmatic, no gene assigned.
- Diclofenac [cytosol] -> Diclofenac [periplasm]. beta-glucuronidase reaction product export Diclofenac, periplasmatic, no gene assigned.
- Diclofenac [extracellular space] <-> Diclofenac [periplasm]. Diclofenac diffusion extracellular to periplasm, no gene assigned.
- Deoxycytidine [extracellular space] <-> Deoxycytidine [periplasm]. Deoxycytidine diffusion extracellular to periplasm, no gene assigned.
- Deoxycytidine [periplasm] + H+ [periplasm] <-> Deoxycytidine [cytosol] + H+ [cytosol]. deoxycytidine transport in via proton symport reversible, periplasmatic, no gene assigned.
- Di-N-Desethylamiodarone Glucuronide Conjugate (DDEA_Glc) [extracellular space] <-> Di-N-Desethylamiodarone Glucuronide Conjugate (DDEA_Glc) [periplasm]. Di-N-Desethylamiodarone Glucuronide Conjugate (DDEA_Glc)  diffusion extracellular to periplasm, no gene assigned.
- Di-N-Desethylamiodarone Glucuronide Conjugate (DDEA_Glc) [periplasm] + H+ [periplasm] -> Di-N-Desethylamiodarone Glucuronide Conjugate (DDEA_Glc) [cytosol] + H+ [cytosol]. Glucuronate transport in via proton symport Di-N-Desethylamiodarone Glucuronide Conjugate (DDEA_Glc), periplasmatic, no gene assigned.
- Di-N-Desethylamiodarone (DDEA) [cytosol] -> Di-N-Desethylamiodarone (DDEA) [periplasm]. beta-glucuronidase reaction product export Di-N-Desethylamiodarone (DDEA), periplasmatic, no gene assigned.
- Di-N-Desethylamiodarone (DDEA) [extracellular space] <-> Di-N-Desethylamiodarone (DDEA) [periplasm]. Di-N-Desethylamiodarone (DDEA)  diffusion extracellular to periplasm, no gene assigned.
- Desmethylastemozole Glucuronide [extracellular space] <-> Desmethylastemozole Glucuronide [periplasm]. Desmethylastemozole Glucuronide diffusion extracellular to periplasm, no gene assigned.
- Desmethylastemozole Glucuronide [periplasm] + H+ [periplasm] -> Desmethylastemozole Glucuronide [cytosol] + H+ [cytosol]. Glucuronate transport in via proton symport Desmethylastemozole Glucuronide, periplasmatic, no gene assigned.
- Desmethylastemizole [cytosol] -> Desmethylastemizole [periplasm]. beta-glucuronidase reaction product export Desmethylastemizole, periplasmatic, no gene assigned.
- Desmethylastemizole [extracellular space] <-> Desmethylastemizole [periplasm]. Desmethylastemizole diffusion extracellular to periplasm, no gene assigned.
- Gemcitabine [extracellular space] <-> Gemcitabine [periplasm]. Gemcitabine diffusion extracellular to periplasm, no gene assigned.
- Gemcitabine + H2O + H+ -> 2,2-Difluorodeoxyuridine + Ammonium in the periplasm. Cytidine Deaminase (Gemcitabine), periplasmatic, no gene assigned.
- 2,2-Difluorodeoxyuridine [extracellular space] <-> 2,2-Difluorodeoxyuridine [periplasm]. 2,2-Difluorodeoxyuridine diffusion extracellular to periplasm, no gene assigned.
- Deoxyguanosine [extracellular space] <-> Deoxyguanosine [periplasm]. Deoxyguanosine diffusion extracellular to periplasm, no gene assigned.
- Deoxyguanosine [periplasm] + H+ [periplasm] -> Deoxyguanosine [cytosol] + H+ [cytosol]. deoxyguanosine transport in via proton symport, periplasmatic, no gene assigned.
- 5,6-Dihydro-5-fluorouracil [extracellular space] <-> 5,6-Dihydro-5-fluorouracil [periplasm]. 5,6-Dihydro-5-fluorouracil diffusion extracellular to periplasm, no gene assigned.
- 5,6-Dihydro-5-fluorouracil [periplasm] <-> 5,6-Dihydro-5-fluorouracil [cytosol]. 5,6-Dihydro 5-Fluoro Uracil Transport via Faciliated Diffusion, periplasmatic, no gene assigned.
- 2,3-dihydroxicinnamic acid [extracellular space] <-> 2,3-dihydroxicinnamic acid [periplasm]. 2,3-dihydroxicinnamic acid diffusion extracellular to periplasm, no gene assigned.
- 2,3-dihydroxicinnamic acid [periplasm] + H+ [periplasm] <-> 2,3-dihydroxicinnamic acid [cytosol] + H+ [cytosol]. 2,3-dihydroxicinnamic acid transport in via proton symport reversible, periplasmatic, no gene assigned.
- 3-(2,3-Dihydroxyphenyl)propanoate [extracellular space] <-> 3-(2,3-Dihydroxyphenyl)propanoate [periplasm]. 3-(2,3-Dihydroxyphenyl)propanoate diffusion extracellular to periplasm, no gene assigned.
- 3-(2,3-Dihydroxyphenyl)propanoate [periplasm] + H+ [periplasm] <-> 3-(2,3-Dihydroxyphenyl)propanoate [cytosol] + H+ [cytosol]. 3-(2,3-Dihydroxyphenyl)propanoate transport in via proton symport reversible, periplasmatic, no gene assigned.
- Digoxin 16-Glucuronide [extracellular space] <-> Digoxin 16-Glucuronide [periplasm]. Digoxin 16-Glucuronide diffusion extracellular to periplasm, no gene assigned.
- Digoxin 16-Glucuronide [periplasm] + H+ [periplasm] -> Digoxin 16-Glucuronide [cytosol] + H+ [cytosol]. Glucuronate transport in via proton symport Digoxin 16-Glucuronide, periplasmatic, no gene assigned.
- Digoxin [cytosol] -> Digoxin [periplasm]. beta-glucuronidase reaction product export Digoxin, periplasmatic, no gene assigned.
- Digoxin [extracellular space] <-> Digoxin [periplasm]. Digoxin diffusion extracellular to periplasm, no gene assigned.
- Deoxyinosine [extracellular space] <-> Deoxyinosine [periplasm]. Deoxyinosine diffusion extracellular to periplasm, no gene assigned.
- Deoxyinosine [periplasm] + H+ [periplasm] -> Deoxyinosine [cytosol] + H+ [cytosol]. deoxyinosine transport in via proton symport, periplasmatic, no gene assigned.
- Deleobuvir Glucuronide [extracellular space] <-> Deleobuvir Glucuronide [periplasm]. Deleobuvir Glucuronide diffusion extracellular to periplasm, no gene assigned.
- Deleobuvir Glucuronide [periplasm] + H+ [periplasm] -> Deleobuvir Glucuronide [cytosol] + H+ [cytosol]. Glucuronate transport in via proton symport Deleobuvir Glucuronide, periplasmatic, no gene assigned.
- Deleobuvir [cytosol] -> Deleobuvir [periplasm]. beta-glucuronidase reaction product export Deleobuvir, periplasmatic, no gene assigned.
- Deleobuvir [extracellular space] <-> Deleobuvir [periplasm]. Deleobuvir diffusion extracellular to periplasm, no gene assigned.
- Dimethylamine [extracellular space] <-> Dimethylamine [periplasm]. Dimethylamine diffusion extracellular to periplasm, no gene assigned.
- Dimethylamine [periplasm] + H+ [periplasm] <-> Dimethylamine [cytosol] + H+ [cytosol]. Dimethylamine transport via proton symport, reversible, periplasmatic, no gene assigned.
- Dimethyl sulfoxide [extracellular space] <-> Dimethyl sulfoxide [periplasm]. Dimethyl sulfoxide diffusion extracellular to periplasm, no gene assigned.
- Dimethyl sulfide [extracellular space] <-> Dimethyl sulfide [periplasm]. Dimethyl sulfide diffusion extracellular to periplasm, no gene assigned.
- 5-O-Desmethyl Donepezil [cytosol] -> 5-O-Desmethyl Donepezil [periplasm]. beta-glucuronidase reaction product export 5-O-Desmethyl Donepezil, periplasmatic, no gene assigned.
- 5-O-Desmethyl Donepezil [extracellular space] <-> 5-O-Desmethyl Donepezil [periplasm]. 5-O-Desmethyl Donepezil diffusion extracellular to periplasm, no gene assigned.
- 6-O-Desmethyldonepezil [cytosol] -> 6-O-Desmethyldonepezil [periplasm]. beta-glucuronidase reaction product export 6-O-Desmethyldonepezil, periplasmatic, no gene assigned.
- 6-O-Desmethyldonepezil [extracellular space] <-> 6-O-Desmethyldonepezil [periplasm]. 6-O-Desmethyldonepezil diffusion extracellular to periplasm, no gene assigned.
- Donepezil Metabolite M11 [extracellular space] <-> Donepezil Metabolite M11 [periplasm]. Donepezil Metabolite M11 diffusion extracellular to periplasm, no gene assigned.
- Donepezil Metabolite M11 [periplasm] + H+ [periplasm] -> Donepezil Metabolite M11 [cytosol] + H+ [cytosol]. Glucuronate transport in via proton symport Donepezil Metabolite M11, periplasmatic, no gene assigned.
- Donepezil Metabolite M12 [extracellular space] <-> Donepezil Metabolite M12 [periplasm]. Donepezil Metabolite M12 diffusion extracellular to periplasm, no gene assigned.
- Donepezil Metabolite M12 [periplasm] + H+ [periplasm] -> Donepezil Metabolite M12 [cytosol] + H+ [cytosol]. Glucuronate transport in via proton symport Donepezil Metabolite M12, periplasmatic, no gene assigned.
- Donepezil Metabolite M13 [extracellular space] <-> Donepezil Metabolite M13 [periplasm]. Donepezil Metabolite M13 diffusion extracellular to periplasm, no gene assigned.
- Donepezil Metabolite M13 [periplasm] + H+ [periplasm] -> Donepezil Metabolite M13 [cytosol] + H+ [cytosol]. Glucuronate transport in via proton symport Donepezil Metabolite M13, periplasmatic, no gene assigned.
- Donepezil Metabolite M14 [extracellular space] <-> Donepezil Metabolite M14 [periplasm]. Donepezil Metabolite M14 diffusion extracellular to periplasm, no gene assigned.
- Donepezil Metabolite M14 [periplasm] + H+ [periplasm] -> Donepezil Metabolite M14 [cytosol] + H+ [cytosol]. Glucuronate transport in via proton symport Donepezil Metabolite M14, periplasmatic, no gene assigned.
- Donepezil Metabolite M9 [cytosol] -> Donepezil Metabolite M9 [periplasm]. beta-glucuronidase reaction product export Donepezil Metabolite M9, periplasmatic, no gene assigned.
- Donepezil Metabolite M9 [extracellular space] <-> Donepezil Metabolite M9 [periplasm]. Donepezil Metabolite M9 diffusion extracellular to periplasm, no gene assigned.
- Etravarine Dihydroxylated Glucuronide [extracellular space] <-> Etravarine Dihydroxylated Glucuronide [periplasm]. Etravarine Dihydroxylated Glucuronide diffusion extracellular to periplasm, no gene assigned.
- Etravarine Dihydroxylated Glucuronide [periplasm] + H+ [periplasm] -> Etravarine Dihydroxylated Glucuronide [cytosol] + H+ [cytosol]. Glucuronate transport in via proton symport Etravarine Dihydroxylated Glucuronide, periplasmatic, no gene assigned.
- Etravarine Dihydroxylated (M4, M5, M6) [cytosol] -> Etravarine Dihydroxylated (M4, M5, M6) [periplasm]. beta-glucuronidase reaction product export Etravarine Dihydroxylated (M4  M5  M6), periplasmatic, no gene assigned.
- Etravarine Dihydroxylated (M4, M5, M6) [extracellular space] <-> Etravarine Dihydroxylated (M4, M5, M6) [periplasm]. Etravarine Dihydroxylated (M4, M5, M6) diffusion extracellular to periplasm, no gene assigned.
- Dihydroxyvoriconazole Glucuronide [extracellular space] <-> Dihydroxyvoriconazole Glucuronide [periplasm]. Dihydroxyvoriconazole Glucuronide diffusion extracellular to periplasm, no gene assigned.
- Dihydroxyvoriconazole Glucuronide [periplasm] + H+ [periplasm] -> Dihydroxyvoriconazole Glucuronide [cytosol] + H+ [cytosol]. Glucuronate transport in via proton symport Dihydroxyvoriconazole Glucuronide, periplasmatic, no gene assigned.
- Dihydroxyvoriconazole [cytosol] -> Dihydroxyvoriconazole [periplasm]. beta-glucuronidase reaction product export Dihydroxyvoriconazole, periplasmatic, no gene assigned.
- Dihydroxyvoriconazole [extracellular space] <-> Dihydroxyvoriconazole [periplasm]. Dihydroxyvoriconazole diffusion extracellular to periplasm, no gene assigned.
- 2-deoxy-D-ribose [extracellular space] <-> 2-deoxy-D-ribose [periplasm]. 2-deoxy-D-ribose diffusion extracellular to periplasm, no gene assigned.
- ATP [cytosol] + 2-deoxy-D-ribose [periplasm] + H2O [cytosol] -> ADP [cytosol] + 2-deoxy-D-ribose [cytosol] + H+ [cytosol] + phosphate [cytosol]. Deoxyribose transport via ABC system, periplasmatic, no gene assigned.
- Deoxyuridine [extracellular space] <-> Deoxyuridine [periplasm]. Deoxyuridine diffusion extracellular to periplasm, no gene assigned.
- Deoxyuridine [periplasm] + H+ [periplasm] -> Deoxyuridine [cytosol] + H+ [cytosol]. deoxyuridine transport in via proton symport, periplasmatic, no gene assigned.
- Dextrorphan O-Glucuronide [extracellular space] <-> Dextrorphan O-Glucuronide [periplasm]. Dextrorphan O-Glucuronide diffusion extracellular to periplasm, no gene assigned.
- Dextrorphan O-Glucuronide [periplasm] + H+ [periplasm] -> Dextrorphan O-Glucuronide [cytosol] + H+ [cytosol]. Glucuronate transport in via proton symport Dextrorphan O-Glucuronide, periplasmatic, no gene assigned.
- Dextrorphan [cytosol] -> Dextrorphan [periplasm]. beta-glucuronidase reaction product export Dextrorphan, periplasmatic, no gene assigned.
- Dextrorphan [extracellular space] <-> Dextrorphan [periplasm]. Dextrorphan diffusion extracellular to periplasm, no gene assigned.
- Efavirenz Glucuronide [extracellular space] <-> Efavirenz Glucuronide [periplasm]. Efavirenz Glucuronide diffusion extracellular to periplasm, no gene assigned.
- Efavirenz Glucuronide [periplasm] + H+ [periplasm] -> Efavirenz Glucuronide [cytosol] + H+ [cytosol]. Glucuronate transport in via proton symport Efavirenz Glucuronide, periplasmatic, no gene assigned.
- Efavirenz [cytosol] -> Efavirenz [periplasm]. beta-glucuronidase reaction product export Efavirenz, periplasmatic, no gene assigned.
- Efavirenz [extracellular space] <-> Efavirenz [periplasm]. Efavirenz diffusion extracellular to periplasm, no gene assigned.
- Eltrombopag Glucuronide (M2) [extracellular space] <-> Eltrombopag Glucuronide (M2) [periplasm]. Eltrombopag Glucuronide (M2) diffusion extracellular to periplasm, no gene assigned.
- Eltrombopag Glucuronide (M2) [periplasm] + H+ [periplasm] -> Eltrombopag Glucuronide (M2) [cytosol] + H+ [cytosol]. Glucuronate transport in via proton symport Eltrombopag Glucuronide (M2), periplasmatic, no gene assigned.
- Eltrombopag M3 (Glucuronide Conjugate) [extracellular space] <-> Eltrombopag M3 (Glucuronide Conjugate) [periplasm]. Eltrombopag M3 (Glucuronide Conjugate) diffusion extracellular to periplasm, no gene assigned.
- Eltrombopag M3 (Glucuronide Conjugate) [periplasm] + H+ [periplasm] -> Eltrombopag M3 (Glucuronide Conjugate) [cytosol] + H+ [cytosol]. Glucuronate transport in via proton symport Eltrombopag M3 (Glucuronide Conjugate), periplasmatic, no gene assigned.
- Eltrombopag M4 (Glucuronide Conjugate) [extracellular space] <-> Eltrombopag M4 (Glucuronide Conjugate) [periplasm]. Eltrombopag M4 (Glucuronide Conjugate) diffusion extracellular to periplasm, no gene assigned.
- Eltrombopag M4 (Glucuronide Conjugate) [periplasm] + H+ [periplasm] -> Eltrombopag M4 (Glucuronide Conjugate) [cytosol] + H+ [cytosol]. Glucuronate transport in via proton symport Eltrombopag M4 (Glucuronide Conjugate), periplasmatic, no gene assigned.
- Eltrombopag [cytosol] -> Eltrombopag [periplasm]. beta-glucuronidase reaction product export Eltrombopag, periplasmatic, no gene assigned.
- Eltrombopag [extracellular space] <-> Eltrombopag [periplasm]. Eltrombopag diffusion extracellular to periplasm, no gene assigned.
- 17beta-estradiol 3-glucosiduronic acid [extracellular space] <-> 17beta-estradiol 3-glucosiduronic acid [periplasm]. 17beta-estradiol 3-glucosiduronic acid diffusion extracellular to periplasm, no gene assigned.
- 17beta-estradiol 3-glucosiduronic acid [periplasm] + H+ [periplasm] -> 17beta-estradiol 3-glucosiduronic acid [cytosol] + H+ [cytosol]. Glucuronate transport in via proton symport estradiol-17-glucuronide, periplasmatic, no gene assigned.
- Estradiol c [cytosol] -> Estradiol c [periplasm]. beta-glucuronidase reaction product export estradiol, periplasmatic, no gene assigned.
- Estradiol c [extracellular space] <-> Estradiol c [periplasm]. estradiol diffusion extracellular to periplasm, no gene assigned.
- 16-Glucuronide-estriol [extracellular space] <-> 16-Glucuronide-estriol [periplasm]. 16-Glucuronide-estriol diffusion extracellular to periplasm, no gene assigned.
- 16-Glucuronide-estriol [periplasm] + H+ [periplasm] -> 16-Glucuronide-estriol [cytosol] + H+ [cytosol]. Glucuronate transport in via proton symport estriol-16-glucuronide, periplasmatic, no gene assigned.
- Estriol c [cytosol] -> Estriol c [periplasm]. beta-glucuronidase reaction product export estriol, periplasmatic, no gene assigned.
- Estriol c [extracellular space] <-> Estriol c [periplasm]. estriol diffusion extracellular to periplasm, no gene assigned.
- estrone 3-glucosiduronic acid [extracellular space] <-> estrone 3-glucosiduronic acid [periplasm]. estrone 3-glucosiduronic acid diffusion extracellular to periplasm, no gene assigned.
- estrone 3-glucosiduronic acid [periplasm] + H+ [periplasm] -> estrone 3-glucosiduronic acid [cytosol] + H+ [cytosol]. Glucuronate transport in via proton symport Estrone-3-glucuronide, periplasmatic, no gene assigned.
- Estrone cytosol [extracellular space] <-> Estrone cytosol [periplasm]. estrone diffusion extracellular to periplasm, no gene assigned.
- Estrone cytosol [cytosol] -> Estrone cytosol [periplasm]. beta-glucuronidase reaction product export estrone, periplasmatic, no gene assigned.
- Ethanolamine [extracellular space] <-> Ethanolamine [periplasm]. etha[c] diffusion extracellular to periplasm, no gene assigned.
- Ethanolamine [periplasm] + H+ [periplasm] -> Ethanolamine [cytosol] + H+ [cytosol]. Ethanolamine transport in via proton symport, periplasmatic, no gene assigned.
- ethanesulfonate [extracellular space] <-> ethanesulfonate [periplasm]. ethanesulfonate diffusion extracellular to periplasm, no gene assigned.
- ATP [cytosol] + ethanesulfonate [periplasm] + H2O [cytosol] -> ADP [cytosol] + ethanesulfonate [cytosol] + H+ [cytosol] + phosphate [cytosol]. ethanesulfonate transport via ABC system, periplasmatic, no gene assigned.
- Ethanol [extracellular space] <-> Ethanol [periplasm]. ethanol diffusion extracellular to periplasm, no gene assigned.
- Ethanol [periplasm] + H+ [periplasm] <-> Ethanol [cytosol] + H+ [cytosol]. ethanol reversible transport via proton symport, periplasmatic, no gene assigned.
- Ezetimibe Glucuronide [extracellular space] <-> Ezetimibe Glucuronide [periplasm]. Ezetimibe Glucuronide diffusion extracellular to periplasm, no gene assigned.
- Ezetimibe Glucuronide [periplasm] + H+ [periplasm] -> Ezetimibe Glucuronide [cytosol] + H+ [cytosol]. Glucuronate transport in via proton symport Ezetimibe Glucuronide, periplasmatic, no gene assigned.
- Ezetimibe [cytosol] -> Ezetimibe [periplasm]. beta-glucuronidase reaction product export Ezetimibe, periplasmatic, no gene assigned.
- Ezetimibe [extracellular space] <-> Ezetimibe [periplasm]. Ezetimibe diffusion extracellular to periplasm, no gene assigned.
- formaldehyde [extracellular space] <-> formaldehyde [periplasm]. formaldehyde diffusion extracellular to periplasm, no gene assigned.
- formaldehyde [periplasm] <-> formaldehyde [cytosol]. Free Diffusion, periplasmatic, no gene assigned.
- 5-Fluorocytosine [extracellular space] <-> 5-Fluorocytosine [periplasm]. 5-Fluorocytosine diffusion extracellular to periplasm, no gene assigned.
- 5-Fluorocytosine [periplasm] <-> 5-Fluorocytosine [cytosol]. 5-fluorocytosine transport via Faciliated Diffusion, periplasmatic, no gene assigned.
- Fe2+ [extracellular space] <-> Fe2+ [periplasm]. Fe2+ diffusion extracellular to periplasm, no gene assigned.
- ATP [cytosol] + Fe2+ [periplasm] + H2O [cytosol] -> ADP [cytosol] + Fe2+ [cytosol] + H+ [cytosol] + phosphate [cytosol]. iron (II) transport via ABC system, periplasmatic, no gene assigned.
- Fe3+ [extracellular space] <-> Fe3+ [periplasm]. Fe3+ diffusion extracellular to periplasm, no gene assigned.
- ATP [cytosol] + Fe3+ [periplasm] + H2O [cytosol] -> ADP [cytosol] + Fe3+ [cytosol] + H+ [cytosol] + phosphate [cytosol]. iron (III) transport via ABC system, periplasmatic (EC 3.6.3.30), no gene assigned.
- Fe3+ [periplasm] -> Fe3+ [cytosol]. iron III transport, periplasmatic, no gene assigned.
- Ferrichrome [extracellular space] <-> Ferrichrome [periplasm]. Ferrichrome diffusion extracellular to periplasm, no gene assigned.
- ATP [cytosol] + Ferrichrome [periplasm] + H2O [cytosol] -> ADP [cytosol] + Ferrichrome [cytosol] + H+ [cytosol] + phosphate [cytosol]. Ferrichrome transport via ABC module, periplasmatic (EC 3.6.3.34), no gene assigned.
- Folate [cytosol] -> Folate [periplasm]. Folate secretion, periplasmatic, no gene assigned.
- Folate [extracellular space] <-> Folate [periplasm]. Folate diffusion extracellular to periplasm, no gene assigned.
- Formate [extracellular space] <-> Formate [periplasm]. Formate diffusion extracellular to periplasm, no gene assigned.
- Formate [periplasm] + H+ [periplasm] <-> Formate [cytosol] + H+ [cytosol]. formate transport in via proton symport, periplasmatic, no gene assigned.
- D-Fructuronate [extracellular space] <-> D-Fructuronate [periplasm]. D-Fructuronate diffusion extracellular to periplasm, no gene assigned.
- D-Fructuronate [periplasm] + H+ [periplasm] <-> D-Fructuronate [cytosol] + H+ [cytosol]. D-fructuronate transport via proton symport, reversible, periplasmatic, no gene assigned.
- D-Fructose [extracellular space] <-> D-Fructose [periplasm]. D-Fructose diffusion extracellular to periplasm, no gene assigned.
- D-Fructose [periplasm] + Phosphoenolpyruvate [cytosol] -> D-Fructose 1-phosphate [cytosol] + Pyruvate [cytosol]. D-fructose transport via PEP:Pyr PTS, periplasmatic, no gene assigned.
- L-Fucose 1-phosphate [extracellular space] <-> L-Fucose 1-phosphate [periplasm]. L-Fucose 1-phosphate diffusion extracellular to periplasm, no gene assigned.
- L-Fucose 1-phosphate [periplasm] + 2 phosphate [cytosol] <-> L-Fucose 1-phosphate [cytosol] + 2 phosphate [periplasm]. Fucose 1-phosphate transport via phosphate antiport, periplasmatic, no gene assigned.
- Fumarate [extracellular space] <-> Fumarate [periplasm]. Fumarate diffusion extracellular to periplasm, no gene assigned.
- Fumarate [periplasm] + 2 H+ [periplasm] -> Fumarate [cytosol] + 2 H+ [cytosol]. Fumarate transport via proton symport (2 H), periplasmatic, no gene assigned.
- Fumarate [cytosol] <-> Fumarate [periplasm]. Fumarate transport via diffusion, periplasmatic, no gene assigned.
- Fumarate [periplasm] + H+ [periplasm] -> Fumarate [cytosol] + H+ [cytosol]. fumarate irreversible transport via symport, periplasmatic, no gene assigned.
- fluvstatin-glucuronide [extracellular space] <-> fluvstatin-glucuronide [periplasm]. fluvstatin-glucuronide diffusion extracellular to periplasm, no gene assigned.
- fluvstatin-glucuronide [periplasm] + H+ [periplasm] -> fluvstatin-glucuronide [cytosol] + H+ [cytosol]. Glucuronate transport in via proton symport fluvstatin-glucuronide, periplasmatic, no gene assigned.
- des-isopropyl-dihydro-fluvastatin-tetranor-glucuronide [extracellular space] <-> des-isopropyl-dihydro-fluvastatin-tetranor-glucuronide [periplasm]. des-isopropyl-dihydro-fluvastatin-tetranor-glucuronide diffusion extracellular to periplasm, no gene assigned.
- des-isopropyl-dihydro-fluvastatin-tetranor-glucuronide [periplasm] + H+ [periplasm] -> des-isopropyl-dihydro-fluvastatin-tetranor-glucuronide [cytosol] + H+ [cytosol]. Glucuronate transport in via proton symport des-isopropyl-dihydro-fluvastatin-tetranor-glucuronide, periplasmatic, no gene assigned.
- des-isopropyl-dihydro-fluvastatin-tetranor [cytosol] -> des-isopropyl-dihydro-fluvastatin-tetranor [periplasm]. beta-glucuronidase reaction product export des-isopropyl-dihydro-fluvastatin-tetranor, periplasmatic, no gene assigned.
- des-isopropyl-dihydro-fluvastatin-tetranor [extracellular space] <-> des-isopropyl-dihydro-fluvastatin-tetranor [periplasm]. des-isopropyl-dihydro-fluvastatin-tetranor diffusion extracellular to periplasm, no gene assigned.
- fluvastatin [cytosol] -> fluvastatin [periplasm]. beta-glucuronidase reaction product export fluvastatin, periplasmatic, no gene assigned.
- fluvastatin [extracellular space] <-> fluvastatin [periplasm]. fluvastatin diffusion extracellular to periplasm, no gene assigned.
- D-Glucose 6-phosphate [extracellular space] <-> D-Glucose 6-phosphate [periplasm]. D-Glucose 6-phosphate diffusion extracellular to periplasm, no gene assigned.
- D-Glucose 6-phosphate [periplasm] + 2 phosphate [cytosol] -> D-Glucose 6-phosphate [cytosol] + 2 phosphate [periplasm]. Glucose-6-phosphate transport via phosphate antiport, periplasmatic, no gene assigned.
- D-Galactonate [extracellular space] <-> D-Galactonate [periplasm]. D-Galactonate diffusion extracellular to periplasm, no gene assigned.
- D-Galactonate [periplasm] + H+ [periplasm] <-> D-Galactonate [cytosol] + H+ [cytosol]. D-galactonate transport via proton symport, reversible, periplasmatic, no gene assigned.
- D-Galactarate [extracellular space] <-> D-Galactarate [periplasm]. D-Galactarate diffusion extracellular to periplasm, no gene assigned.
- D-Galactarate [periplasm] + H+ [periplasm] <-> D-Galactarate [cytosol] + H+ [cytosol]. galactarate transport in via proton symport, periplasmatic, no gene assigned.
- galactitol [extracellular space] <-> galactitol [periplasm]. galactitol diffusion extracellular to periplasm, no gene assigned.
- galactitol [periplasm] + Phosphoenolpyruvate [cytosol] -> Galactitol 1-phosphate [cytosol] + Pyruvate [cytosol]. Galactitol transport via PEP:Pyr PTS, periplasmatic, no gene assigned.
- D-Galacturonate [cytosol] + H+ [cytosol] <-> D-Galacturonate [periplasm] + H+ [periplasm]. galacturonate transport in via proton symport, periplasmatic, no gene assigned.
- D-Galacturonate [extracellular space] <-> D-Galacturonate [periplasm]. D-Galacturonate diffusion extracellular to periplasm, no gene assigned.
- D-Galactose [extracellular space] <-> D-Galactose [periplasm]. D-Galactose diffusion extracellular to periplasm, no gene assigned.
- ATP [cytosol] + D-Galactose [periplasm] + H2O [cytosol] -> ADP [cytosol] + D-Galactose [cytosol] + H+ [cytosol] + phosphate [cytosol]. D-galactose transport via ABC system, periplasmatic (EC 3.6.3.17), no gene assigned.
- D-Galactose [periplasm] <-> D-Galactose [cytosol]. Galactose Transport (Uniport), periplasmatic, no gene assigned.
- D-Galactose [periplasm] + 2 H+ [periplasm] -> D-Galactose [cytosol] + 2 H+ [cytosol]. D-Galactose Transport via Proton Symport, periplasmatic, no gene assigned.
- D-Glucosamine [extracellular space] <-> D-Glucosamine [periplasm]. D-Glucosamine diffusion extracellular to periplasm, no gene assigned.
- D-Glucosamine [periplasm] + Phosphoenolpyruvate [cytosol] -> D-Glucosamine 6-phosphate [cytosol] + Pyruvate [cytosol]. D-glucosamine transport via PEP:Pyr PTS, periplasmatic, no gene assigned.
- gamma-butyrobetaine [cytosol] -> gamma-butyrobetaine [periplasm]. gamma-butyrobetaine transport, periplasmatic, no gene assigned.
- glucuronide-conjugate of 3-methoxy-acetaminophen [extracellular space] <-> glucuronide-conjugate of 3-methoxy-acetaminophen [periplasm]. glucuronide-conjugate of 3-methoxy-acetaminophen diffusion extracellular to periplasm, no gene assigned.
- glucuronide-conjugate of 3-methoxy-acetaminophen [periplasm] + H+ [periplasm] -> glucuronide-conjugate of 3-methoxy-acetaminophen [cytosol] + H+ [cytosol]. Glucuronate transport in via proton symport glucuronide-conjugate of 3-methoxy-acetaminophen, periplasmatic, no gene assigned.
- D-gluconate [extracellular space] <-> D-gluconate [periplasm]. D-gluconate diffusion extracellular to periplasm, no gene assigned.
- D-gluconate [periplasm] + H+ [periplasm] <-> D-gluconate [cytosol] + H+ [cytosol]. D-gluconate transport via proton symport, reversible, periplasmatic, no gene assigned.
- D-glucarate(2-) [extracellular space] <-> D-glucarate(2-) [periplasm]. D-glucarate(2-) diffusion extracellular to periplasm, no gene assigned.
- D-glucarate(2-) [periplasm] + H+ [periplasm] <-> D-glucarate(2-) [cytosol] + H+ [cytosol]. glucarate transport in via proton symport, periplasmatic, no gene assigned.
- D-glucuronate [extracellular space] <-> D-glucuronate [periplasm]. D-glucuronate diffusion extracellular to periplasm, no gene assigned.
- D-glucuronate [periplasm] + H+ [periplasm] <-> D-glucuronate [cytosol] + H+ [cytosol]. glucuronate transport in via proton symport, periplasmatic, no gene assigned.
- D-glucose [extracellular space] <-> D-glucose [periplasm]. D-glucose diffusion extracellular to periplasm, no gene assigned.
- ATP [cytosol] + D-glucose [periplasm] + H2O [cytosol] -> ADP [cytosol] + D-glucose [cytosol] + H+ [cytosol] + phosphate [cytosol]. D-glucose transport via ABC system, periplasmatic (EC 3.6.3.17), no gene assigned.
- D-glucose [periplasm] + Phosphoenolpyruvate [cytosol] -> D-Glucose 6-phosphate [cytosol] + Pyruvate [cytosol]. D-glucose transport via PEP:Pyr PTS, periplasmatic, no gene assigned.
- L-glutamine [extracellular space] <-> L-glutamine [periplasm]. L-glutamine diffusion extracellular to periplasm, no gene assigned.
- ATP [cytosol] + L-glutamine [periplasm] + H2O [cytosol] -> ADP [cytosol] + L-glutamine [cytosol] + H+ [cytosol] + phosphate [cytosol]. L-glutamine transport via ABC system, periplasmatic (EC 3.6.3.21), no gene assigned.
- L-glutamine [periplasm] + H+ [periplasm] <-> L-glutamine [cytosol] + H+ [cytosol]. L-glutamine reversible transport via proton symport, periplasmatic, no gene assigned.
- Galantamine Glucuronide [extracellular space] <-> Galantamine Glucuronide [periplasm]. Galantamine Glucuronide diffusion extracellular to periplasm, no gene assigned.
- Galantamine Glucuronide [periplasm] + H+ [periplasm] -> Galantamine Glucuronide [cytosol] + H+ [cytosol]. Glucuronate transport in via proton symport Galantamine Glucuronide, periplasmatic, no gene assigned.
- Galantamine [cytosol] -> Galantamine [periplasm]. beta-glucuronidase reaction product export Galantamine, periplasmatic, no gene assigned.
- Galantamine [extracellular space] <-> Galantamine [periplasm]. Galantamine diffusion extracellular to periplasm, no gene assigned.
- L-glutamate [extracellular space] <-> L-glutamate [periplasm]. L-glutamate diffusion extracellular to periplasm, no gene assigned.
- ATP [cytosol] + L-glutamate [periplasm] + H2O [cytosol] -> ADP [cytosol] + L-glutamate [cytosol] + H+ [cytosol] + phosphate [cytosol]. L-glutamate transport via ABC system, periplasmatic (EC 3.6.3.21), no gene assigned.
- L-glutamate [periplasm] + H+ [periplasm] -> L-glutamate [cytosol] + H+ [cytosol]. L-glutamate transport in via proton symport, periplasmatic, no gene assigned.
- L-glutamate [periplasm] + Sodium [periplasm] -> L-glutamate [cytosol] + Sodium [cytosol]. Major Facilitator (Mfs) Tcdb:2.A.18.6.3, periplasmatic, no gene assigned.
- Glycyl-L-asparagine [extracellular space] <-> Glycyl-L-asparagine [periplasm]. Glycyl-L-asparagine diffusion extracellular to periplasm, no gene assigned.